Lactobacillus dextrinicus DSM 20335 (Tjmoutinho/Lactobacillus): Nicotinate and nicotinamide metabolism
Organism: Lapidilactobacillus dextrinicus DSM 20335
10 reactions and 8 genes.
The model file names no subsystems; reactions are grouped by the subsystem or pathway that their identifiers have in BiGG, VMH, KEGG or MetaCyc, so a group may be only a fragment of its pathway.

1. N-Ribosylnicotinamide:orthophosphate ribosyltransferase (rxn01646_c), EC 2.4.2.1
   Phosphate + N-Ribosylnicotinamide <=> H+ + Nicotinamide + Ribose 1-phosphate  (cytosol)
   Genes: 1423738_._3_._peg_._453

2. Nicotinamide amidohydrolase (rxn00938_c), EC 3.5.1.19, 3.5.1.4
   H2O + Nicotinamide => NH3 + Niacin  (cytosol)
   Genes: 1423738_._3_._peg_._521

3. Nicotinate D-ribonucleoside:orthophosphate ribosyltransferase (rxn01647_c), EC 2.4.2.1
   Phosphate + Nicotinate D-ribonucleoside <=> H+ + Niacin + Ribose 1-phosphate  (cytosol)
   Genes: 1423738_._3_._peg_._453

4. Nicotinate D-ribonucleotide:diphosphate phosphoribosyltransferase (rxn01265_c), EC 2.4.2.11
   PPi + Nicotinate ribonucleotide <=> PRPP + Niacin  (cytosol)
   Genes: 1423738_._3_._peg_._850

5. Nicotinate-nucleotide:pyrophosphate phosphoribosyltransferase (carboxylating) (rxn02402_c), EC 2.4.2.19
   H+ + PRPP + Quinolinate => CO2 + PPi + Nicotinate ribonucleotide  (cytosol)
   Genes: 1423738_._3_._peg_._835

6. ATP:nicotinamide-nucleotide adenylyltransferase (rxn02155_c), EC 2.7.7.1, 2.7.7.18
   ATP + Nicotinate ribonucleotide <=> PPi + Deamido-NAD  (cytosol)
   Genes: 1423738_._3_._peg_._1231 or 1423738_._3_._peg_._1231

7. deamido-NAD+:ammonia ligase (AMP-forming) (rxn00138_c), EC 6.3.1.5, 6.3.5.1
   ATP + NH3 + Deamido-NAD => NAD + PPi + AMP + 2 H+  (cytosol)
   Genes: 1423738_._3_._peg_._849

8. ATP:N-ribosylnicotinamide 5'-phosphotransferase (rxn01671_c), EC 2.7.1.22
   ATP + N-Ribosylnicotinamide <=> ADP + H+ + Nicotinamide ribonucleotide  (cytosol)
   Genes: 1423738_._3_._peg_._1550

9. ATP:nicotinamide-nucleotide adenylyltransferase (rxn00105_c), EC 2.7.7.1, 2.7.7.18
   ATP + Nicotinamide ribonucleotide <=> NAD + PPi  (cytosol)
   Genes: 1423738_._3_._peg_._1231

10. ATP:NAD+ 2'-phosphotransferase (rxn00077_c), EC 2.7.1.23
   ATP + NAD <=> NADP + ADP + H+  (cytosol)
   Genes: 1423738_._3_._peg_._339

Genes: 1423738_._3_._peg_._835, 1423738_._3_._peg_._521, 1423738_._3_._peg_._1231, 1423738_._3_._peg_._453, 1423738_._3_._peg_._850, 1423738_._3_._peg_._1550, 1423738_._3_._peg_._339, 1423738_._3_._peg_._849